1952413.0 (lanl/friendlyNets): Transport
Organism: Ruminococcaceae bacterium UBA6392
90 reactions and 94 genes.
The model file names no subsystems; reactions are grouped by the subsystem or pathway that their identifiers have in BiGG, VMH, KEGG or MetaCyc, so a group may be only a fragment of its pathway.

1. Lead (Pb+2) ABC transporter
   Pb [cytosol] + H2O [cytosol] + ATP [cytosol] → Pb [extracellular space] + ADP [cytosol] + Phosphate [cytosol] + H+ [cytosol]
   Genes: MCX7657063.1 or MCX7657780.1

2. oligopeptide-transporting ATPase, EC 3.6.3.23, 3.A.1.5.-
   L-alanylglycine [extracellular space] + H2O [cytosol] + ATP [cytosol] → L-alanylglycine [cytosol] + ADP [cytosol] + Phosphate [cytosol] + H+ [cytosol]
   Genes: MCX7658330.1

3. Dipeptide transport via ABC system (ala-thr), EC 3.A.1.5.-
   ala-L-Thr-L [extracellular space] + H2O [cytosol] + ATP [cytosol] → ala-L-Thr-L [cytosol] + ADP [cytosol] + Phosphate [cytosol] + H+ [cytosol]
   Genes: MCX7658330.1

4. phosphate ABC transporter permease protein
   PPi [cytosol] + H+ [cytosol] → PPi [extracellular space] + H+ [extracellular space]
   Genes: MCX7657160.1 or MCX7658722.1

5. Dipeptide transport via ABC system (ala-glu), EC 3.A.1.5.-
   ala-L-glu-L [extracellular space] + H2O [cytosol] + ATP [cytosol] → ala-L-glu-L [cytosol] + ADP [cytosol] + Phosphate [cytosol] + H+ [cytosol]
   Genes: MCX7658330.1

6. salicin transport via PEP:Pyr PTS
   Phosphoenolpyruvate [cytosol] + Salicin [extracellular space] ⇌ Pyruvate [cytosol] + Salicin-6P [cytosol]
   Genes: MCX7658874.1

7. D-glucosamine transport via PEP:Pyr PTS
   GLUM [extracellular space] + Phosphoenolpyruvate [cytosol] ⇌ D-Glucosamine phosphate [cytosol] + Pyruvate [cytosol]
   Genes: MCX7658874.1

8. D-fructose transport via PEP:Pyr PTS
   D-Fructose [extracellular space] + Phosphoenolpyruvate [cytosol] ⇌ D-fructose-1-phosphate [cytosol] + Pyruvate [cytosol]
   Genes: MCX7658815.1 or MCX7658815.1 or MCX7658815.1 or MCX7658874.1

9. mannitol transport via PEP:Pyr PTS
   D-Mannitol [extracellular space] + Phosphoenolpyruvate [cytosol] ⇌ D-mannitol-1-phosphate [cytosol] + Pyruvate [cytosol]
   Genes: MCX7658874.1

10. maltose transport via PEP:Pyr PTS
   Maltose [extracellular space] + Phosphoenolpyruvate [cytosol] ⇌ maltose-6-phosphate [cytosol] + Pyruvate [cytosol]
   Genes: MCX7658874.1

11. sucrose transport via PEP:Pyr PTS
   Sucrose [extracellular space] + Phosphoenolpyruvate [cytosol] ⇌ 6-Phosphosucrose [cytosol] + Pyruvate [cytosol]
   Genes: MCX7658874.1

12. Galactitol transport via PEP:Pyr PTS
   Dulcose [extracellular space] + Phosphoenolpyruvate [cytosol] ⇌ Galactitol 1-phosphate [cytosol] + Pyruvate [cytosol]
   Genes: MCX7658874.1

13. N-Acetyl-D-glucosamine transport via PEP:Pyr PTS
   N-Acetyl-D-glucosamine [extracellular space] + Phosphoenolpyruvate [cytosol] ⇌ Pyruvate [cytosol] + N-Acetyl-D-glucosamine 6-phosphate [cytosol]
   Genes: MCX7658874.1

14. arbutin transport via PEP:Pyr PTS
   Ursin [extracellular space] + Phosphoenolpyruvate [cytosol] ⇌ Arbutin-6P [cytosol] + Pyruvate [cytosol]
   Genes: MCX7658874.1

15. D-sorbitol transport via PEP:Pyr PTS (periplasm)
   Sorbitol [extracellular space] + Phosphoenolpyruvate [cytosol] ⇌ Sorbitol 6-phosphate [cytosol] + Pyruvate [cytosol]
   Genes: MCX7658874.1

16. D-mannose transport via PEP:Pyr PTS
   D-Mannose [extracellular space] + Phosphoenolpyruvate [cytosol] ⇌ D-mannose-6-phosphate [cytosol] + Pyruvate [cytosol]
   Genes: MCX7658874.1

17. D-glucose transport via PEP:Pyr PTS
   D-Glucose [extracellular space] + Phosphoenolpyruvate [cytosol] ⇌ Pyruvate [cytosol] + D-glucose-6-phosphate [cytosol]
   Genes: MCX7658874.1

18. trehalose transport via PEP:Pyr PTS
   TRHL [extracellular space] + Phosphoenolpyruvate [cytosol] ⇌ Trehalose 6-phosphate [cytosol] + Pyruvate [cytosol]
   Genes: MCX7658874.1

19. Na+/Proline-L symporter
   L-Proline [extracellular space] + Na+ [extracellular space] ⇌ L-Proline [cytosol] + Na+ [cytosol]
   Genes: MCX7658439.1

20. Cadmium-translocating P-type ATPase, EC 3.6.3.3, 3.6.3.46, 3.A.3.-.-
   Cd2+ [cytosol] + H2O [cytosol] + ATP [cytosol] → Cd2+ [extracellular space] + ADP [cytosol] + Phosphate [cytosol] + H+ [cytosol]
   Genes: MCX7657063.1 or MCX7657780.1

21. Cob(1)alamin transport via ABC system (periplasm), EC 3.6.3.33
   Cbl [extracellular space] + H2O [cytosol] + ATP [cytosol] → Cbl [cytosol] + ADP [cytosol] + Phosphate [cytosol] + H+ [cytosol]
   Genes: MCX7657218.1 or MCX7657217.1 or MCX7657219.1 or MCX7657216.1

22. ATP phosphohydrolase (glycerol-3-phosphate-importing), EC 3.6.3.20, 7.6.2.j
   Glycerol-3-phosphate [extracellular space] + H2O [cytosol] + ATP [cytosol] → ADP [cytosol] + Phosphate [cytosol] + H+ [cytosol] + Glycerol-3-phosphate [cytosol]
   Genes: MCX7657574.1 or MCX7657848.1 or MCX7657573.1 or MCX7657572.1

23. Urea-ABC transport
   Urea [extracellular space] + H2O [cytosol] + ATP [cytosol] → Urea [cytosol] + ADP [cytosol] + Phosphate [cytosol] + H+ [cytosol]
   Genes: MCX7657238.1 or MCX7657240.1 or MCX7658751.1 or MCX7658750.1 or MCX7657239.1

24. oligopeptide-transporting ATPase, EC 3.6.3.23, 3.A.1.5.-
   Cys-Gly [extracellular space] + H2O [cytosol] + ATP [cytosol] → Cys-Gly [cytosol] + ADP [cytosol] + Phosphate [cytosol] + H+ [cytosol]
   Genes: MCX7658330.1

25. Ammonia transport via diffusion
   NH3 [extracellular space] ⇌ NH3 [cytosol]
   Genes: MCX7657071.1 or MCX7657191.1

26. potassium irreversible transport via proton symporter, EC 2.A.37.-.-
   K+ [extracellular space] + H+ [extracellular space] ⇌ K+ [cytosol] + H+ [cytosol]
   Genes: MCX7657820.1

27. oligopeptide-transporting ATPase, EC 3.6.3.23, 3.A.1.5.-
   Gly-Met [extracellular space] + H2O [cytosol] + ATP [cytosol] → Gly-Met [cytosol] + ADP [cytosol] + Phosphate [cytosol] + H+ [cytosol]
   Genes: MCX7658330.1

28. phosphate-transporting ATPase, EC 3.6.3.27, 3.A.1.7.-, 7.3.2.1
   Phosphate [extracellular space] + H2O [cytosol] + ATP [cytosol] → ADP [cytosol] + 2 Phosphate [cytosol] + H+ [cytosol]
   Genes: MCX7657949.1 or MCX7658082.1 or MCX7657348.1 or MCX7657569.1 or MCX7657950.1 or MCX7657951.1 or MCX7657952.1

29. zinc transport via ABC system, EC 3.A.1.15.-, 7.2.2.s
   Zn2+ [extracellular space] + H2O [cytosol] + ATP [cytosol] → Zn2+ [cytosol] + ADP [cytosol] + Phosphate [cytosol] + H+ [cytosol]
   Genes: MCX7658396.1 or MCX7658395.1 or MCX7658611.1 or MCX7658397.1

30. oligopeptide-transporting ATPase, EC 3.6.3.23, 3.A.1.5.-
   ala-L-asp-L [extracellular space] + H2O [cytosol] + ATP [cytosol] → ala-L-asp-L [cytosol] + ADP [cytosol] + Phosphate [cytosol] + H+ [cytosol]
   Genes: MCX7658330.1

31. Gly-Phe ABC transporters, EC 3.A.1.5.-
   Gly-Phe [extracellular space] + H2O [cytosol] + ATP [cytosol] → ADP [cytosol] + Phosphate [cytosol] + H+ [cytosol] + Gly-Phe [cytosol]
   Genes: MCX7658330.1

32. spermidine transport via ABC system, EC 3.6.3.31
   Spermidine [extracellular space] + H2O [cytosol] + ATP [cytosol] → Spermidine [cytosol] + ADP [cytosol] + Phosphate [cytosol] + H+ [cytosol]
   Genes: MCX7657741.1 or MCX7657743.1 or MCX7657740.1 or MCX7657742.1

33. D-xylose transport in via proton symport
   Xylose [extracellular space] + H+ [extracellular space] ⇌ H+ [cytosol] + Xylose [cytosol]
   Genes: MCX7657417.1

34. Gly-Cys ABC transporters, EC 3.A.1.5.-
   Gly-Cys [extracellular space] + H2O [cytosol] + ATP [cytosol] → ADP [cytosol] + Phosphate [cytosol] + H+ [cytosol] + Gly-Cys [cytosol]
   Genes: MCX7658330.1 or MCX7658783.1 or MCX7658782.1

35. putrescine transport via ABC system, EC 3.6.3.31
   Putrescine [extracellular space] + H2O [cytosol] + ATP [cytosol] → Putrescine [cytosol] + ADP [cytosol] + Phosphate [cytosol] + H+ [cytosol]
   Genes: MCX7657741.1 or MCX7657743.1 or MCX7657740.1 or MCX7657742.1

36. oligopeptide-transporting ATPase, EC 3.6.3.23, 3.A.1.5.-
   Gly-Gln [extracellular space] + H2O [cytosol] + ATP [cytosol] → ADP [cytosol] + Phosphate [cytosol] + H+ [cytosol] + Gly-Gln [cytosol]
   Genes: MCX7658330.1

37. riboflavin transport in via proton symport
   Riboflavin [extracellular space] + H+ [extracellular space] ⇌ H+ [cytosol] + Riboflavin [cytosol]
   Genes: MCX7657368.1

38. L-arabinose transport via ABC system
   L-Arabinose [extracellular space] + H2O [cytosol] + ATP [cytosol] → L-Arabinose [cytosol] + ADP [cytosol] + Phosphate [cytosol] + H+ [cytosol]
   Genes: MCX7658867.1 or MCX7658498.1 or MCX7658501.1 or MCX7657528.1

39. ATP phosphohydrolase (disaccharide-importing), EC 3.6.3.18
   Amylotriose [extracellular space] + H2O [cytosol] + ATP [cytosol] → Amylotriose [cytosol] + ADP [cytosol] + Phosphate [cytosol] + H+ [cytosol]
   Genes: MCX7658436.1 or MCX7657590.1

40. ATP phosphohydrolase (vitamin B12-importing), EC 3.6.3.33
   Vitamin B12r [extracellular space] + H2O [cytosol] + ATP [cytosol] → Vitamin B12r [cytosol] + ADP [cytosol] + Phosphate [cytosol] + H+ [cytosol]
   Genes: MCX7657217.1

41. Maltose-ABC transport, EC 3.6.3.18, 3.6.3.19, 3.A.1.1.-
   H2O [cytosol] + ATP [cytosol] + Maltose [extracellular space] → ADP [cytosol] + Phosphate [cytosol] + H+ [cytosol] + Maltose [cytosol]
   Genes: MCX7657589.1 or MCX7658437.1 or MCX7658125.1 or MCX7657485.1 or MCX7658321.1 or MCX7657399.1 or MCX7658579.1 or MCX7658578.1 or MCX7657114.1 or MCX7657234.1 or MCX7657549.1 or MCX7658774.1 or MCX7658661.1 or MCX7657537.1 or MCX7658240.1 or MCX7658352.1 or MCX7657121.1 or MCX7657085.1 or MCX7657852.1 or MCX7658501.1 or MCX7657528.1 or MCX7658436.1 or MCX7657590.1 or MCX7658577.1 or MCX7658159.1 or MCX7657233.1 or MCX7658660.1 or MCX7658848.1 or MCX7657400.1 or MCX7657825.1 or MCX7658499.1 or MCX7657883.1 or MCX7657115.1 or MCX7657548.1 or MCX7657484.1 or MCX7657120.1 or MCX7657588.1 or MCX7658780.1 or MCX7658438.1

42. Inorganic phosphate transporter, EC 2.A.20.-.-
   Phosphate [cytosol] + H+ [cytosol] → Phosphate [extracellular space] + H+ [extracellular space]
   Genes: MCX7657160.1 or MCX7658722.1

43. Gly-Try ABC transporters, EC 3.A.1.5.-
   Gly-Tyr [extracellular space] + H2O [cytosol] + ATP [cytosol] → ADP [cytosol] + Phosphate [cytosol] + H+ [cytosol] + Gly-Tyr [cytosol]
   Genes: MCX7658330.1

44. sulfate-transporting ATPase, EC 3.6.3.25
   Sulfate [extracellular space] + H2O [cytosol] + ATP [cytosol] → ADP [cytosol] + Phosphate [cytosol] + Sulfate [cytosol] + H+ [cytosol]
   Genes: MCX7657041.1 and MCX7657042.1 and MCX7657043.1 and MCX7657040.1

45. sulfate transport in via proton symport, EC 2.A.53.-.-
   Sulfate [extracellular space] + H+ [extracellular space] ⇌ Sulfate [cytosol] + H+ [cytosol]
   Genes: MCX7657275.1

46. cobalt (Co+2) transport via diffusion (extracellular to periplasm)
   Co2+ [cytosol] ⇌ Co2+ [extracellular space]
   Genes: MCX7657993.1

47. Mercury (Hg+2) ABC transporter (periplasm)
   Hg2+ [cytosol] + H2O [cytosol] + ATP [cytosol] → Hg2+ [extracellular space] + ADP [cytosol] + Phosphate [cytosol] + H+ [cytosol]
   Genes: MCX7657063.1 or MCX7657780.1

48. oligopeptide-transporting ATPase, EC 3.6.3.23, 3.A.1.5.-
   Ala-Leu [extracellular space] + H2O [cytosol] + ATP [cytosol] → ADP [cytosol] + Phosphate [cytosol] + H+ [cytosol] + Ala-Leu [cytosol]
   Genes: MCX7658330.1

49. oligopeptide-transporting ATPase, EC 3.6.3.23
   gly-asp-L [extracellular space] + H2O [cytosol] + ATP [cytosol] → ADP [cytosol] + Phosphate [cytosol] + H+ [cytosol] + gly-asp-L [cytosol]
   Genes: MCX7658330.1

50. Dipeptide transport via ABC system (gly-pro-L), EC 3.A.1.5.-
   gly-pro-L [extracellular space] + H2O [cytosol] + ATP [cytosol] → ADP [cytosol] + Phosphate [cytosol] + H+ [cytosol] + gly-pro-L [cytosol]
   Genes: MCX7658330.1

51. thiosulfate transport via ABC system, EC 3.6.3.25, 7.3.2.d
   H2S2O3 [extracellular space] + H2O [cytosol] + ATP [cytosol] → ADP [cytosol] + Phosphate [cytosol] + H+ [cytosol] + H2S2O3 [cytosol]
   Genes: MCX7657043.1 or MCX7657040.1

52. maltohexaose transport via ABC system (periplasm)
   Maltohexaose [extracellular space] + H2O [cytosol] + ATP [cytosol] → Maltohexaose [cytosol] + ADP [cytosol] + Phosphate [cytosol] + H+ [cytosol]
   Genes: MCX7658436.1 or MCX7657590.1

53. Gly-Leu ABC transporters, EC 3.A.1.5.-
   Gly-Leu [extracellular space] + H2O [cytosol] + ATP [cytosol] → ADP [cytosol] + Phosphate [cytosol] + H+ [cytosol] + Gly-Leu [cytosol]
   Genes: MCX7658330.1

54. Biotin ABC transporter
   BIOT [extracellular space] + H2O [cytosol] + ATP [cytosol] → ADP [cytosol] + Phosphate [cytosol] + H+ [cytosol] + BIOT [cytosol]
   Genes: MCX7658573.1 or MCX7658756.1

55. Vitamin ABC transport
   Vitamin B12 [extracellular space] + H2O [cytosol] + ATP [cytosol] → Vitamin B12 [cytosol] + ADP [cytosol] + Phosphate [cytosol] + H+ [cytosol]
   Genes: MCX7657218.1 or MCX7657219.1 or MCX7657217.1 or MCX7657216.1

56. Dipeptide transport via ABC system (gly-glu)
   gly-glu-L [extracellular space] + H2O [cytosol] + ATP [cytosol] → ADP [cytosol] + Phosphate [cytosol] + H+ [cytosol] + gly-glu-L [cytosol]
   Genes: MCX7658330.1

57. oligopeptide-transporting ATPase, EC 3.6.3.23, 3.A.1.5.-
   Ala-Gln [extracellular space] + H2O [cytosol] + ATP [cytosol] → ADP [cytosol] + Phosphate [cytosol] + H+ [cytosol] + Ala-Gln [cytosol]
   Genes: MCX7658330.1

58. Dipeptide transport via ABC system (met-ala), EC 3.A.1.5.-
   met-L-ala-L [extracellular space] + H2O [cytosol] + ATP [cytosol] → ADP [cytosol] + Phosphate [cytosol] + H+ [cytosol] + met-L-ala-L [cytosol]
   Genes: MCX7658330.1

59. Dipeptide transport via ABC system (gly-asn), EC 3.A.1.5.-
   gly-asn-L [extracellular space] + H2O [cytosol] + ATP [cytosol] → gly-asn-L [cytosol] + ADP [cytosol] + Phosphate [cytosol] + H+ [cytosol]
   Genes: MCX7658330.1

60. oligopeptide-transporting ATPase, EC 3.6.3.23, 3.A.1.5.-
   Ala-His [extracellular space] + H2O [cytosol] + ATP [cytosol] → ADP [cytosol] + Phosphate [cytosol] + H+ [cytosol] + Ala-His [cytosol]
   Genes: MCX7658330.1

61. D-Glucose-ABC transport, EC 7.5.2.-
   H2O [cytosol] + ATP [cytosol] + D-Glucose [extracellular space] → ADP [cytosol] + Phosphate [cytosol] + D-Glucose [cytosol] + H+ [cytosol]
   Genes: MCX7658501.1 or MCX7657528.1

62. Adenosylcobalamin transport via ABC system (periplasm), EC 3.6.3.33
   Calomide [extracellular space] + H2O [cytosol] + ATP [cytosol] → Calomide [cytosol] + ADP [cytosol] + Phosphate [cytosol] + H+ [cytosol]
   Genes: MCX7657216.1 or MCX7657218.1 or MCX7657219.1 or MCX7657217.1

63. H2Ot5
   H2O [cytosol] → H2O [extracellular space]

64. ATP phosphohydrolase (ferric-ion-transporting), EC 3.6.3.30, 7.2.2.e
   fe3 [extracellular space] + H2O [cytosol] + ATP [cytosol] → fe3 [cytosol] + ADP [cytosol] + Phosphate [cytosol] + H+ [cytosol]

65. O2 transport via diffusion
   O2 [extracellular space] ⇌ O2 [cytosol]

66. CO2 transporter via diffusion
   CO2 [extracellular space] ⇌ CO2 [cytosol]

67. calcium transport in/out via proton antiporter, EC 2.A.19.-.-
   Ca2+ [extracellular space] + H+ [cytosol] → Ca2+ [cytosol] + H+ [extracellular space]

68. Dephospho-CoA transporter
   2 H+ [extracellular space] + Dephospho-CoA [extracellular space] → 2 H+ [cytosol] + Dephospho-CoA [cytosol]

69. NADH dehydrogenase (demethylmenaquinone-8 & 2.8 protons), EC 1.6.5.3
   NAD [cytosol] + 2.8 H+ [extracellular space] + 2-Demethylmenaquinol 8 [cytosol] → NADH [cytosol] + 3.8 H+ [cytosol] + 2-Demethylmenaquinone 8 [cytosol]

70. dTMP transport in/out via proton symport
   H+ [extracellular space] + dTMP [extracellular space] → H+ [cytosol] + dTMP [cytosol]

71. Heme transport via ABC system
   H2O [cytosol] + ATP [cytosol] + Heme [extracellular space] → ADP [cytosol] + Phosphate [cytosol] + Heme [cytosol] + H+ [cytosol]

72. Thiamine transporter
   H+ [extracellular space] + Thiamin [extracellular space] → H+ [cytosol] + Thiamin [cytosol]

73. L-lysine transport in via proton symport (periplasm)
   L-Lysine [extracellular space] + H+ [extracellular space] → L-Lysine [cytosol] + H+ [cytosol]

74. manganese transport in via proton symport, EC 2.A.55.-.-
   Mn2+ [extracellular space] + H+ [extracellular space] → Mn2+ [cytosol] + H+ [cytosol]

75. folate transport via proton simport
   H+ [extracellular space] + Folate [extracellular space] → H+ [cytosol] + Folate [cytosol]

76. 1,2 diacylglycerol transport via flipping (periplasm to cytoplasm, n-C18:0)
   1,2-Diacyl-sn-glycerol dioctadecanoyl [extracellular space] → 1,2-Diacyl-sn-glycerol dioctadecanoyl [cytosol]

77. ATP phosphohydrolase (disaccharide-importing), EC 3.6.3.18
   H2O [cytosol] + ATP [cytosol] + Sucrose [extracellular space] → ADP [cytosol] + Phosphate [cytosol] + H+ [cytosol] + Sucrose [cytosol]

78. Reduced glutathione via ABC system (periplasm), EC 7.4.2.i
   H2O [cytosol] + ATP [cytosol] + GSH [extracellular space] → ADP [cytosol] + Phosphate [cytosol] + GSH [cytosol] + H+ [cytosol]

79. Chloride/proton antiport
   H+ [cytosol] + 2 Cl- [extracellular space] → H+ [extracellular space] + 2 Cl- [cytosol]

80. TRANS-RXNBWI-115525
   H+ [cytosol] + fe3 [extracellular space] → H+ [extracellular space] + fe3 [cytosol]

81. Nitrate reductase (Ubiquinol-8), EC 1.7.99.4
   H+ [extracellular space] + Nitrate [cytosol] + Ubiquinol-8 [cytosol] → H2O [cytosol] + Nitrite [cytosol] + Ubiquinone-8 [cytosol]

82. Copper transport via ABC system
   Cu2+ [extracellular space] + H2O [cytosol] + ATP [cytosol] → Cu2+ [cytosol] + ADP [cytosol] + Phosphate [cytosol] + H+ [cytosol]
   Genes: MCX7657063.1 or MCX7657780.1

83. Copper-transporting ATPase, EC 3.6.3.-, 3.6.3.4, 3.A.3.-.-
   H2O [cytosol] + ATP [cytosol] + Cu2+ [cytosol] → ADP [cytosol] + Phosphate [cytosol] + Cu2+ [extracellular space] + H+ [cytosol]
   Genes: MCX7657063.1 or MCX7657780.1

84. iron (II) transport via diffusion (extracellular to periplasm)
   Fe2+ [cytosol] ⇌ Fe2+ [extracellular space]
   Genes: MCX7658021.1 or MCX7657329.1

85. Transport of Fe2+
   H+ [extracellular space] + Fe2+ [extracellular space] → H+ [cytosol] + Fe2+ [cytosol]

86. magnesium transport in/out via permease (no H+), EC 1.A.35.-.-
   Mg [cytosol] ⇌ Mg [extracellular space]
   Genes: MCX7657993.1

87. Mg2+-importing ATPase, EC 3.6.3.2, 7.2.2.m
   H2O [cytosol] + ATP [cytosol] + Mg [extracellular space] → ADP [cytosol] + Phosphate [cytosol] + H+ [cytosol] + Mg [cytosol]

88. magnesium (Mg+2) transport in/out via proton antiport (periplasm)
   2 H+ [cytosol] + Mg [extracellular space] → 2 H+ [extracellular space] + Mg [cytosol]

89. cytochrome-aa oxidase (2 protons translocated)
   cytochrome-aa-red [cytosol] + 0.5 O2 [cytosol] + 4 H+ [cytosol] → cytochrome-aa-ox [cytosol] + H2O [cytosol] + 2 H+ [extracellular space]

90. cytochrome-aa reductase (menaquinol: 2 protons)
   Menaquinol 8 [cytosol] + cytochrome-aa-ox [cytosol] → 2 H+ [extracellular space] + Menaquinone 8 [cytosol] + cytochrome-aa-red [cytosol]

Genes: MCX7657063.1, MCX7657780.1, MCX7658330.1, MCX7657160.1, MCX7658722.1, MCX7658874.1, MCX7658439.1, MCX7657218.1, MCX7657217.1, MCX7657219.1, MCX7657216.1, MCX7658815.1, MCX7657574.1, MCX7657848.1, MCX7657573.1, MCX7657572.1, MCX7657238.1, MCX7657240.1, MCX7658751.1, MCX7658750.1, MCX7657239.1, MCX7657071.1, MCX7657191.1, MCX7657820.1, MCX7657949.1, MCX7658082.1, MCX7657348.1, MCX7657569.1, MCX7657950.1, MCX7657951.1, MCX7657952.1, MCX7658396.1, MCX7658395.1, MCX7658611.1, MCX7658397.1, MCX7657741.1, MCX7657743.1, MCX7657740.1, MCX7657742.1, MCX7657417.1, MCX7658783.1, MCX7658782.1, MCX7657368.1, MCX7658867.1, MCX7658498.1, MCX7658501.1, MCX7657528.1, MCX7658436.1, MCX7657590.1, MCX7658021.1, MCX7657329.1, MCX7657589.1, MCX7658437.1, MCX7658125.1, MCX7657485.1, MCX7658321.1, MCX7657399.1, MCX7658579.1, MCX7658578.1, MCX7657114.1, MCX7657234.1, MCX7657549.1, MCX7658774.1, MCX7658661.1, MCX7657537.1, MCX7658240.1, MCX7658352.1, MCX7657121.1, MCX7657085.1, MCX7657852.1, MCX7658577.1, MCX7658159.1, MCX7657233.1, MCX7658660.1, MCX7658848.1, MCX7657400.1, MCX7657825.1, MCX7658499.1, MCX7657883.1, MCX7657115.1, MCX7657548.1, MCX7657484.1, MCX7657120.1, MCX7657588.1, MCX7658780.1, MCX7658438.1, MCX7657041.1, MCX7657042.1, MCX7657043.1, MCX7657040.1, MCX7657993.1, MCX7657275.1, MCX7658573.1, MCX7658756.1